Terpenoid backbone biosynthesis in Latilactobacillus sakei
Subsystem of Lactobacillus sakei strain RI-403 (Tjmoutinho/Lactobacillus), a genome-scale metabolic model of Latilactobacillus sakei. It holds 10 reactions and 10 genes.
The model file names no subsystems; reactions are grouped by the subsystem or pathway that their identifiers have in BiGG, VMH, KEGG or MetaCyc, so a group may be only a fragment of its pathway.

reaction | equation | compartment | EC | gene rule | PMID
ATP:4-(Cytidine 5'-diphospho)-2-C-methyl-D-erythritol 2-phosphotransferase | ATP + 4--cytidine5-diphospho-2-C-methyl-D-erythritol <-> ADP + H+ + 2-phospho-4--cytidine5-diphospho-2-C-methyl-D-erythritol | cytosol | 2.7.1.148 | 1599__SBML_DOT&SBML_DOT__peg_._698 | -
ATP:(R)-mevalonate 5-phosphotransferase | ATP + Mevalonic acid <-> ADP + H+ + 5-phosphomevalonate | cytosol | 2.7.1.36 | 1599__SBML_DOT&SBML_DOT__peg_._1463 or (1599__SBML_DOT&SBML_DOT__peg_._2026 or 1599__SBML_DOT&SBML_DOT__peg_._861) | -
ATP:(R)-5-phosphomevalonate phosphotransferase | ATP + H+ + 5-phosphomevalonate <-> ADP + 5-diphosphomevalonate | cytosol | 2.7.4.2 | 1599__SBML_DOT&SBML_DOT__peg_._1465 | -
ATP:(R)-5-diphosphomevalonate carboxy-lyase (adding ATP; isopentenyl-diphosphate-forming) | ATP + 5-diphosphomevalonate -> ADP + Phosphate + CO2 + Isopentenyldiphosphate | cytosol | 4.1.1.33 | 1599__SBML_DOT&SBML_DOT__peg_._1464 | -
Isopentenyl-diphosphate delta3-delta2-isomerase | Isopentenyldiphosphate <-> DMAPP | cytosol | 5.3.3.2 | 1599__SBML_DOT&SBML_DOT__peg_._1466 | -
Dimethylallyl-diphosphate:isopentenyl-diphosphate | Isopentenyldiphosphate + DMAPP -> PPi + H+ + Geranyldiphosphate | cytosol | 2.5.1.1 | 1599__SBML_DOT&SBML_DOT__peg_._215 | -
Geranyl-diphosphate:isopentenyl-diphosphate geranyltrans-transferase | Isopentenyldiphosphate + Geranyldiphosphate -> PPi + H+ + Farnesyldiphosphate | cytosol | 2.5.1.10 | 1599__SBML_DOT&SBML_DOT__peg_._215 or 1599__SBML_DOT&SBML_DOT__peg_._215 | -
Undecaprenyl diphosphate synthase | 8 Isopentenyldiphosphate + Farnesyldiphosphate <-> 8 PPi + 8 H+ + Bactoprenyl diphosphate | cytosol | 2.5.1.31 | 1599__SBML_DOT&SBML_DOT__peg_._610 | -
(2E,6E)-farnesyl-diphosphate:isopentenyl-diphosphate farnesyltranstransferase (adding 3 isopentenyl units) | 3 Isopentenyldiphosphate + Farnesyldiphosphate -> 3 PPi + 3 H+ + all-trans-Hexaprenyl diphosphate | cytosol | 2.5.1.83 | - | -
(R)-Mevalonate:NAD+ oxidoreductase (CoA-acetylating) | 2 NAD + CoA + Mevalonic acid <-> 2 NADH + 2 H+ + HMG-CoA | cytosol | 1.1.1.88 | 1599__SBML_DOT&SBML_DOT__peg_._439 | -

Genes: 1599__SBML_DOT&SBML_DOT__peg_._1466, 1599__SBML_DOT&SBML_DOT__peg_._698, 1599__SBML_DOT&SBML_DOT__peg_._1464, 1599__SBML_DOT&SBML_DOT__peg_._1463, 1599__SBML_DOT&SBML_DOT__peg_._2026, 1599__SBML_DOT&SBML_DOT__peg_._861, 1599__SBML_DOT&SBML_DOT__peg_._439, 1599__SBML_DOT&SBML_DOT__peg_._215, 1599__SBML_DOT&SBML_DOT__peg_._1465, 1599__SBML_DOT&SBML_DOT__peg_._610